De Novo Triacylglycerol Biosynthesis TG(i-20:0/14:0/i-19:0) (SMP0039949, PW040853)

Organism: Homo sapiens
Category: Metabolic

Steps:
1. NADH + Dihydroxyacetone phosphate + Hydrogen Ion => NAD + Glycerol 3-phosphate; enzyme: Glycerol-3-phosphate dehydrogenase [NAD(+)], cytoplasmic (GPD1)
2. Isoeicosanoyl-CoA + Glycerol 3-phosphate => Coenzyme A + LPA(i-20:0/0:0); enzyme: Glycerol-3-phosphate acyltransferase 1, mitochondrial (GPAM)
3. LPA(i-20:0/0:0) + Tetradecanoyl-CoA => Coenzyme A + PA(i-20:0/14:0); enzyme: 1-acyl-sn-glycerol-3-phosphate acyltransferase alpha (AGPAT1)
4. Water + PA(i-20:0/14:0) => DG(i-20:0/14:0/0:0) + Phosphate; enzyme: Phosphatidate phosphatase LPIN1 (LPIN1)
5. DG(i-20:0/14:0/0:0) + Isononadecanoyl-CoA => Coenzyme A + TG(i-20:0/14:0/i-19:0); enzyme: Diacylglycerol O-acyltransferase 1 (DGAT1)

Linked pathways:
Glycolysis via Dihydroxyacetone phosphate

Proteins:
Glycerol-3-phosphate acyltransferase 1, mitochondrial (GPAM, Q9HCL2); Glycerol-3-phosphate dehydrogenase [NAD(+)], cytoplasmic (GPD1, P21695); 1-acyl-sn-glycerol-3-phosphate acyltransferase alpha (AGPAT1, Q99943); Diacylglycerol O-acyltransferase 1 (DGAT1, O75907); Phosphatidate phosphatase LPIN1 (LPIN1, Q14693)

Metabolites:
Coenzyme A; DG(i-20:0/14:0/0:0); Dihydroxyacetone phosphate; Glycerol 3-phosphate; Hydrogen Ion; Isoeicosanoyl-CoA; Isononadecanoyl-CoA; LPA(i-20:0/0:0); NAD; NADH; PA(i-20:0/14:0); Phosphate; TG(i-20:0/14:0/i-19:0); Tetradecanoyl-CoA; Water

Summary:
A triglyceride (TG, triacylglycerol, TAG, or triacylglyceride) is an ester derived from glycerol and three fatty acids. Triglycerides are the main constituents of body fat in humans and other animals, as well as vegetable fat. They are also present in the blood to enable the bidirectional transference of adipose fat and blood glucose from the liver, and are a major component of human skin oils. (Wikipedia) De novo biosynthesis of triglycerides is also known as the phosphatidic acid pathway, and it is mainly associated with the liver and adipose tissue. All membrane-localized enzymes are coloured dark green in the image. First, dihydroxyacetone phosphate (or glycerone phosphate) from glycolysis is used by the cytosolic enzyme glycerol-3-phosphate dehydrogenase [NAD(+)] to synthesize sn-glycerol 3-phosphate. Second, the mitochondrial outer membrane enzyme glycerol-3-phosphate acyltransferase esterifies an acyl-group to the sn-1 position of sn-glycerol 3-phosphate to form 1-acyl-sn-glycerol 3-phosphate (lysophosphatidic acid or LPA). The next three steps are localized to the endoplasmic reticulum membrane. The enzyme 1-acyl-sn-glycerol-3-phosphate acyltransferase converts LPA into phosphatidic acid (1,2-diacyl-sn-glycerol 3-phosphate) by esterifying an acyl-group to the sn-2 position of the glycerol backbone. Next, magnesium-dependent phosphatidate phosphatase catalyzes the conversion of phosphatidic acid into diacylglycerol. Last, the enzyme diacylglycerol O-acyltransferase synthesizes triacylglycerol from diacylglycerol and a fatty acyl-CoA.

References:
PMID 18238778, PMID 21873652, PMID 16214399, PMID 8944226, PMID 24549054, PMID 7772607, PMID 14702039, PMID 17974005